Pathway: Exopolysaccharide biosynthesis - Calothrix sp. 336/3
KEGG pathway calh00543
Organism: Calothrix sp. 336/3 (Prokaryotes > Bacteria > Cyanobacteriota > Calothrix)
Genes are placed on KEGG's reference pathway by orthology. The organism may not use every step.
Class: Metabolism > Glycan biosynthesis and metabolism

## Genes
  IJ00_16305: group 1 glycosyl transferase [K03208]
  IJ00_15565: acyl transferase [K03818; EC 2.3.1.-]
  IJ00_24015: acyl transferase [K03818; EC 2.3.1.-]
  IJ00_06540: transferase [K03819; EC 2.3.1.-]
  IJ00_24235: glycosyltransferase [K16703; EC 2.4.-.-]
  IJ00_03055: glycosyl transferase [K02851; EC 2.7.8.33, 2.7.8.35]
  IJ00_01190: serine acetyltransferase [K00640; EC 2.3.1.30]
  IJ00_17205: serine acetyltransferase [K00640; EC 2.3.1.30]
  IJ00_25020: serine acetyltransferase [K00640; EC 2.3.1.30]
  IJ00_16875: glucuronosyltransferase [K13659; EC 2.4.1.264]
